Selenocompound metabolism in Bartonella henselae
Subsystem of 38323.36 (emmamglass/PATHGENN), a genome-scale metabolic model of Bartonella henselae. It holds 5 reactions and 10 genes.
The model file names no subsystems; reactions are grouped by the subsystem or pathway that their identifiers have in BiGG, VMH, KEGG or MetaCyc, so a group may be only a fragment of its pathway.
Identifiers like ead:OV14_b1343 are KEGG genes, often of other species, which seem to stand in for this genome's matching genes.

1. ATP:selenate adenylyltransferase (rxn23129_c), EC 2.7.7.4
   Selenate + ATP <-> PPi + Adenylylselenate  (cytosol)
   Genes: ead:OV14_b1343 or brk:CWS35_01960 or anc:GBB76_10480 or lug:FPZ22_04235 or aeh:Mlg_1260

2. 5-methyltetrahydropteroyltri-L-glutamate:L-selenohomocysteine Se-methyltransferase (rxn16206_c), EC 2.1.1.13, 2.1.1.14
   5-Methyltetrahydropteroyltri-L-glutamate + Selenohomocysteine <-> Tetrahydropteroyltri-L-glutamate + Selenomethionine  (cytosol)
   Genes: daa:AKL17_2636

3. Selenomethionine methanethiol-lyase (deaminating) (rxn03263_c), EC 4.4.1.1, 4.4.1.11
   Selenomethionine + H2O <-> Methaneselenol + NH3 + 2-Oxobutyrate  (cytosol)
   Genes: cbi:CLJ_B0032

4. methaneselenol:NADP+ oxidoreductase (rxn16213_c), EC 1.8.1.9
   Methylselenic acid + 2 NADPH + 3 H+ <-> Methaneselenol + 2 H2O + 2 NADP  (cytosol)
   Genes: bhe:BH11660 or mphl:MPHLCCUG_02876 or ipo:Ilyop_2474

5. Hydrogen selenide:NADP+ oxidoreductase (rxn32752_c), EC 1.8.1.-, 1.8.1.9
   Selenite + 3 NADPH + 4 H+ <-> 3 H2O + 3 NADP + Selenide  (cytosol)
   Genes: bhe:BH11660 or mphl:MPHLCCUG_02876 or ipo:Ilyop_2474

Genes: ead:OV14_b1343, brk:CWS35_01960, anc:GBB76_10480, lug:FPZ22_04235, aeh:Mlg_1260, daa:AKL17_2636, bhe:BH11660, mphl:MPHLCCUG_02876, ipo:Ilyop_2474, cbi:CLJ_B0032